De Novo Triacylglycerol Biosynthesis TG(18:3(6Z,9Z,12Z)/18:3(6Z,9Z,12Z)/18:4(6Z,9Z,12Z,15Z)) (SMP0024606, PW025481)

Organism: Homo sapiens
Category: Metabolite Pathway / Metabolic

Reactions:
1. NADH + Dihydroxyacetone phosphate + Hydrogen Ion => NAD + Glycerol 3-phosphate; catalyst: Glycerol-3-phosphate dehydrogenase [NAD(+)], cytoplasmic (GPD1)
2. gamma-Linolenoyl-CoA + Glycerol 3-phosphate => Coenzyme A + LPA(18:3(6Z,9Z,12Z)/0:0); catalyst: Glycerol-3-phosphate acyltransferase 1, mitochondrial (GPAM)
3. LPA(18:3(6Z,9Z,12Z)/0:0) + gamma-Linolenoyl-CoA => Coenzyme A + PA(18:3(6Z,9Z,12Z)/18:3(6Z,9Z,12Z)); catalyst: 1-acyl-sn-glycerol-3-phosphate acyltransferase alpha (AGPAT1)
4. Water + PA(18:3(6Z,9Z,12Z)/18:3(6Z,9Z,12Z)) => DG(18:3(6Z,9Z,12Z)/18:3(6Z,9Z,12Z)/0:0) + Phosphate; catalyst: Phosphatidate phosphatase LPIN1 (LPIN1)
5. DG(18:3(6Z,9Z,12Z)/18:3(6Z,9Z,12Z)/0:0) + Stearidonoyl-CoA => Coenzyme A + TG(18:3(6Z,9Z,12Z)/18:3(6Z,9Z,12Z)/18:4(6Z,9Z,12Z,15Z)); catalyst: Diacylglycerol O-acyltransferase 1 (DGAT1)

Linked pathways:
Glycolysis via Dihydroxyacetone phosphate

Proteins:
Glycerol-3-phosphate acyltransferase 1, mitochondrial (GPAM, Q9HCL2); Glycerol-3-phosphate dehydrogenase [NAD(+)], cytoplasmic (GPD1, P21695); 1-acyl-sn-glycerol-3-phosphate acyltransferase alpha (AGPAT1, Q99943); Diacylglycerol O-acyltransferase 1 (DGAT1, O75907); Phosphatidate phosphatase LPIN1 (LPIN1, Q14693)

Metabolites:
Coenzyme A; DG(18:3(6Z,9Z,12Z)/18:3(6Z,9Z,12Z)/0:0); Dihydroxyacetone phosphate; Glycerol 3-phosphate; Hydrogen Ion; LPA(18:3(6Z,9Z,12Z)/0:0); NAD; NADH; PA(18:3(6Z,9Z,12Z)/18:3(6Z,9Z,12Z)); Phosphate; Stearidonoyl-CoA; TG(18:3(6Z,9Z,12Z)/18:3(6Z,9Z,12Z)/18:4(6Z,9Z,12Z,15Z)); Water; gamma-Linolenoyl-CoA

Description:
A triglyceride (TG, triacylglycerol, TAG, or triacylglyceride) is an ester derived from glycerol and three fatty acids. Triglycerides are the main constituents of body fat in humans and other animals, as well as vegetable fat. They are also present in the blood to enable the bidirectional transference of adipose fat and blood glucose from the liver, and are a major component of human skin oils. (Wikipedia) De novo biosynthesis of triglycerides is also known as the phosphatidic acid pathway, and it is mainly associated with the liver and adipose tissue. All membrane-localized enzymes are coloured dark green in the image. First, dihydroxyacetone phosphate (or glycerone phosphate) from glycolysis is used by the cytosolic enzyme glycerol-3-phosphate dehydrogenase [NAD(+)] to synthesize sn-glycerol 3-phosphate. Second, the mitochondrial outer membrane enzyme glycerol-3-phosphate acyltransferase esterifies an acyl-group to the sn-1 position of sn-glycerol 3-phosphate to form 1-acyl-sn-glycerol 3-phosphate (lysophosphatidic acid or LPA). The next three steps are localized to the endoplasmic reticulum membrane. The enzyme 1-acyl-sn-glycerol-3-phosphate acyltransferase converts LPA into phosphatidic acid (1,2-diacyl-sn-glycerol 3-phosphate) by esterifying an acyl-group to the sn-2 position of the glycerol backbone. Next, magnesium-dependent phosphatidate phosphatase catalyzes the conversion of phosphatidic acid into diacylglycerol. Last, the enzyme diacylglycerol O-acyltransferase synthesizes triacylglycerol from diacylglycerol and a fatty acyl-CoA.

References:
PMID 18238778, PMID 21873652, PMID 16214399, PMID 8944226, PMID 24549054, PMID 7772607, PMID 14702039, PMID 17974005